One subsystem of 102611.3 (emmamglass/Bacterial_Pathogens_GENRE_Database), a genome-scale metabolic model of Helicobacter pylori J166: 43 reactions and 11 genes.
The model file names no subsystems; reactions are grouped by the subsystem or pathway that their identifiers have in BiGG, VMH, KEGG or MetaCyc, so a group may be only a fragment of its pathway.
The model names genes by KEGG entries, such as hpj:jhp_0884. These are probably homologs, not this organism's own genes.

reaction | equation | compartment | EC | gene rule | PMID
ACCOACr | ATP + Acetyl-CoA + H2CO3 => Malonyl-CoA + ADP + Phosphate + H+ | cytosol | 6.4.1.2 | hpj:jhp_0884 or hpi:hp908_1076 or hpl:HPB8_753 or hcn:HPB14_05060 | -
FabD | H+ + Malonyl-CoA + ACP <=> CoA + Malonyl-acyl-carrierprotein- | cytosol | 2.3.1.39, 2.3.1.85, 2.3.1.86 | hpl:HPB8_1475 | -
3-oxo-hexanoyl-[acyl-carrier protein] synthase | Butyryl-ACP + Malonyl-acyl-carrierprotein- <=> CO2 + 3-Oxohexanoyl-[acp] + ACP | cytosol | 2.3.1.179, 2.3.1.180, 2.3.1.41 | hpyc:HPOKI112_04255 | -
3-Hydroxyhexanoyl-[Acyl-Carrier Protein] Reductase | D-3-Hydroxyhexanoyl-[acp] + NADP <=> 3-Oxohexanoyl-[acp] + NADPH | cytosol | 1.1.1.100, 2.3.1.85, 2.3.1.86 | pmx:PERMA_1399 or hpy:HP0561 | -
3-oxoacyl-[acyl-carrier-protein] synthase | Myristoyl-ACP + Malonyl-acyl-carrierprotein- <=> CO2 + 3-oxohexadecanoyl-acp + ACP | cytosol | 2.3.1.179, 2.3.1.180, 2.3.1.41 | hpyc:HPOKI112_04255 | -
(3R)-3-Hydroxypalmitoyl-[acyl-carrier-protein]:NADP+ oxidoreductase | R-3-hydroxypalmitoyl-acyl-carrierprotein- + NADP + 2 H+ <=> 3-oxohexadecanoyl-acp + NADPH | cytosol | 1.1.1.100, 2.3.1.85, 2.3.1.86 | pmx:PERMA_1399 or hpy:HP0561 | -
3-oxo-decanoyl-[acyl-carrier protein] synthase | Octanoyl-ACP + Malonyl-acyl-carrierprotein- <=> CO2 + 3-oxodecanoyl-acp + ACP | cytosol | 2.3.1.179, 2.3.1.180, 2.3.1.41 | hpyc:HPOKI112_04255 | -
(3R)-3-Hydroxydecanoyl-[acyl-carrier-protein]:NADP+ oxidoreductase | (R)-3-Hydroxydecanoyl-[acyl-carrier protein] + NADP <=> 3-oxodecanoyl-acp + NADPH + H+ | cytosol | 1.1.1.100, 2.3.1.85, 2.3.1.86 | pmx:PERMA_1399 or hpy:HP0561 | -
Beta-Ketoacyl-Acp Synthetase | Dodecanoyl-ACP + Malonyl-acyl-carrierprotein- <=> CO2 + 3-oxotetradecanoyl-acp + ACP | cytosol | 2.3.1.179, 2.3.1.180, 2.3.1.41 | hpyc:HPOKI112_04255 | -
3-Oxo-Meristoyl-[Acyl-Carrier Protein] Reductase | NADP + HMA <=> 3-oxotetradecanoyl-acp + NADPH | cytosol | 1.1.1.100, 2.3.1.85, 2.3.1.86 | pmx:PERMA_1399 or hpy:HP0561 | -
3-oxo-octanoyl-[acyl-carrier protein] synthase | Hexanoyl-ACP + H+ + Malonyl-acyl-carrierprotein- <=> CO2 + 3-oxooctanoyl-acp + ACP | cytosol | 2.3.1.179, 2.3.1.180, 2.3.1.41 | hpyc:HPOKI112_04255 | -
(3R)-3-Hydroxyoctanoyl-[acyl-carrier-protein]:NADP+ oxidoreductase | (R)-3-Hydroxyoctanoyl-[acyl-carrier protein] + NADP <=> 3-oxooctanoyl-acp + NADPH + H+ | cytosol | 1.1.1.100, 2.3.1.85, 2.3.1.86 | pmx:PERMA_1399 or hpy:HP0561 | -
Acetoacetyl-[Acyl-Carrier Protein] Synthase | Acetyl-ACP + Malonyl-acyl-carrierprotein- <=> CO2 + Acetoacetyl-ACP + ACP | cytosol | 2.3.1.179, 2.3.1.180, 2.3.1.41 | hpyc:HPOKI112_04255 | -
(3R)-3-Hydroxybutanoyl-[acyl-carrier protein]:NADP+ oxidoreductase | (R)-3-Hydroxybutanoyl-[acyl-carrier protein] + NADP <=> Acetoacetyl-ACP + NADPH | cytosol | 1.1.1.100, 2.3.1.85, 2.3.1.86 | pmx:PERMA_1399 or hpy:HP0561 | -
3-oxo-dodecanoyl-[acyl-carrier protein] synthase | Decanoyl-ACP + Malonyl-acyl-carrierprotein- <=> CO2 + 3-oxododecanoyl-acp + ACP | cytosol | 2.3.1.179, 2.3.1.180, 2.3.1.41 | hpyc:HPOKI112_04255 | -
3-Oxo-Dodecanoyl-[Acyl-Carrier Protein] Reductase | D-3-Hydroxydodecanoyl-[acp] + NADP <=> 3-oxododecanoyl-acp + NADPH | cytosol | 1.1.1.100, 2.3.1.85, 2.3.1.86 | pmx:PERMA_1399 or hpy:HP0561 | -
3-Oxoacyl-[Acyl-Carrier-Protein] Synthase Homolog | hexadecanoyl-acp + H+ + Malonyl-acyl-carrierprotein- <=> CO2 + ACP + 3-Oxostearoyl-[acp] | cytosol | 2.3.1.-, 2.3.1.179, 2.3.1.41 | hpyc:HPOKI112_04255 | -
3-oxoacyl-[acyl-carrier-protein] reductase | 3-Oxostearoyl-[acp] + NADPH + H+ <=> 3-Hydroxystearoyl-[acp] + NADP | cytosol | 1.1.1.100 | pmx:PERMA_1399 or hpy:HP0561 | -
3-Hydroxyacyl-Thioester Dehydratase | 3-Hydroxystearoyl-[acp] <=> H2O + (2E)-Octadecenoyl-[acp] | cytosol | 4.2.1.- | hpl:HPB8_1544 | -
Trans-Octadec-2-Enoyl-[Acyl-Carrier-Protein] Reductase | Stearoyl-[acyl-carrier protein] + NAD <=> (2E)-Octadecenoyl-[acp] + NADH + H+ | cytosol | 1.3.1.-, 1.3.1.9 | hpj:jhp_0181 | -
Acyl-Coenzyme A Ligase | Palmitate + ATP + CoA => Palmitoyl-CoA + PPi + AMP + H+ | cytosol | 6.2.1.3 | ful:C4N20_00865 | -
C-acyltransferase(decarboxylating, oxoacyl- and enoyl-reducing) | NAD + Myristoyl-ACP <=> (2E)-Tetradecenoyl-[acp] + NADH + 2 H+ | cytosol | 1.3.1.9, 2.3.1.86 | hpj:jhp_0181 | -
C-acyltransferase(decarboxylating, oxoacyl- and enoyl-reducing and | NADP + Myristoyl-ACP <=> NADPH + 2 H+ + (2E)-Tetradecenoyl-[acp] | cytosol | 1.3.1.10, 2.3.1.85 | hpj:jhp_0181 | -
Fatty-Acid Synthase | HMA <=> H2O + (2E)-Tetradecenoyl-[acp] | cytosol | 2.3.1.85, 2.3.1.86, 4.2.1.59 | hpl:HPB8_1544 | -
Fatty-Acid Synthase | (R)-3-Hydroxyoctanoyl-[acyl-carrier protein] <=> H2O + (2E)-Octenoyl-[acp] | cytosol | 2.3.1.85, 2.3.1.86, 4.2.1.58 | hpl:HPB8_1544 | -
Enoyl-[Acyl-Carrier-Protein] Reductase (Nadph) (N-C8:0) | (2E)-Octenoyl-[acp] + NADPH + H+ <=> NADP + Octanoyl-ACP | cytosol | 1.3.1.10, 1.3.1.39, 2.3.1.85 | hpj:jhp_0181 | -
Trans Oct-2-Enoyl-[Acp] Reductase | NAD + Octanoyl-ACP <=> NADH + H+ + (2E)-Octenoyl-[acp] | cytosol | 1.3.1.9, 2.3.1.86 | hpj:jhp_0181 | -
Fatty-Acid Synthase | D-3-Hydroxyhexanoyl-[acp] <=> H2O + (2E)-Hexenoyl-[acp] | cytosol | 2.3.1.85, 2.3.1.86, 4.2.1.58 | hpl:HPB8_1544 | -
Enoyl-[Acyl-Carrier-Protein] Reductase (Nadph) (N-C6:0) | (2E)-Hexenoyl-[acp] + NADPH + H+ <=> NADP + Hexanoyl-ACP | cytosol | 1.3.1.10, 1.3.1.39, 2.3.1.85 | hpj:jhp_0181 | -
Trans Hex-2-Enoyl-[Acp]-Reductase | NAD + Hexanoyl-ACP <=> NADH + H+ + (2E)-Hexenoyl-[acp] | cytosol | 1.3.1.9, 2.3.1.86 | hpj:jhp_0181 | -
Fatty-Acid Synthase | (R)-3-Hydroxydecanoyl-[acyl-carrier protein] <=> H2O + H+ + (2E)-Decenoyl-[acp] | cytosol | 2.3.1.85, 2.3.1.86, 4.2.1.58 | hpl:HPB8_1544 | -
2enoyl-acp reductase (c10:0) | NAD + Decanoyl-ACP <=> (2E)-Decenoyl-[acp] + NADH + 2 H+ | cytosol | 1.3.1.9, 2.3.1.86 | hpj:jhp_0181 | -
Enoyl-[Acyl-Carrier-Protein] Reductase (Nadph) (N-C10:0) | NADPH + 2 H+ + (2E)-Decenoyl-[acp] <=> NADP + Decanoyl-ACP | cytosol | 1.3.1.10, 2.3.1.85 | hpj:jhp_0181 | -
Crotonoyl-[Acyl-Carrier-Protein] Hydratase | (R)-3-Hydroxybutanoyl-[acyl-carrier protein] <=> H2O + But-2-enoyl-[acyl-carrier protein] | cytosol | 4.2.1.58 | hpl:HPB8_1544 | -
2enoyl-acp reductase (c4:0) | NAD + Butyryl-ACP <=> But-2-enoyl-[acyl-carrier protein] + NADH + 2 H+ | cytosol | 1.3.1.9, 2.3.1.86 | hpj:jhp_0181 | -
Enoyl-[Acyl-Carrier-Protein] Reductase (Nadph) (N-C4:0) | NADPH + 2 H+ + But-2-enoyl-[acyl-carrier protein] <=> NADP + Butyryl-ACP | cytosol | 1.3.1.10 | hpj:jhp_0181 | -
Fatty-Acid Synthase | D-3-Hydroxydodecanoyl-[acp] <=> H2O + (2E)-Dodecenoyl-[acp] | cytosol | 2.3.1.85, 2.3.1.86, 4.2.1.58 | hpl:HPB8_1544 | -
Trans Dodec-2-Enoyl-[Acp] Reductase | NAD + Dodecanoyl-ACP <=> (2E)-Dodecenoyl-[acp] + NADH + 2 H+ | cytosol | 1.3.1.9, 2.3.1.86 | hpj:jhp_0181 | -
Enoyl-[Acyl-Carrier-Protein] Reductase (Nadph) (N-C12:0) | NADPH + 2 H+ + (2E)-Dodecenoyl-[acp] <=> NADP + Dodecanoyl-ACP | cytosol | 1.3.1.10, 1.3.1.39, 2.3.1.85 | hpj:jhp_0181 | -
Fatty-Acid Synthase | 2 H+ + R-3-hydroxypalmitoyl-acyl-carrierprotein- <=> H2O + (2E)-Hexadecenoyl-[acp] | cytosol | 2.3.1.85, 2.3.1.86, 4.2.1.61 | hpl:HPB8_1544 | -
Hexadecanoyl-[Acyl-Carrier Protein:Malonyl-Coa | (2E)-Hexadecenoyl-[acp] + NADPH + H+ <=> NADP + hexadecanoyl-acp | cytosol | 1.3.1.10, 2.3.1.85 | hpj:jhp_0181 | -
2enoyl-acp reductase (c16:0) | NAD + hexadecanoyl-acp <=> NADH + H+ + (2E)-Hexadecenoyl-[acp] | cytosol | 1.3.1.9, 2.3.1.86 | hpj:jhp_0181 | -
Acyl-[acyl-carrier-protein],hydrogen-donor:oxygen oxidoreductase | Stearoyl-[acyl-carrier protein] + O2 + AH2 <=> 2 H2O + A + Octadecenoyl-ACP | cytosol | 1.14.19.2 | - | -

Genes: hpj:jhp_0884, hpi:hp908_1076, hpl:HPB8_753, hcn:HPB14_05060, ful:C4N20_00865, pmx:PERMA_1399, hpy:HP0561, hpyc:HPOKI112_04255, hpj:jhp_0181, hpl:HPB8_1544, hpl:HPB8_1475

Subsystem: Fatty acid biosynthesis